A KEGG organism pathway
Organism: Bacillus subtilis subsp. natto BEST195 (Prokaryotes > Bacteria > Bacilli > Bacillus) (part 2 of 2)
Genes are placed on KEGG's reference pathway by orthology. The organism may not use every step.

Reaction sequence 12:
Step 1: GTP => (8S)-3',8-Cyclo-7,8-dihydroguanosine 5'-triphosphate. GTP + S-Adenosyl-L-methionine + Reduced acceptor <=> (8S)-3',8-Cyclo-7,8-dihydroguanosine 5'-triphosphate + 5'-Deoxyadenosine + L-Methionine + Acceptor (R09394, EC 4.1.99.22). Catalysed by GTP 3',8-cyclase: moaA (BSNT_10321).
Step 2: (8S)-3',8-Cyclo-7,8-dihydroguanosine 5'-triphosphate => Precursor Z. (8S)-3',8-Cyclo-7,8-dihydroguanosine 5'-triphosphate + H2O <=> Precursor Z + Diphosphate (R11372, EC 4.6.1.17). Catalysed by cyclic pyranopterin monophosphate synthase: moaC (BSNT_06969).
Step 3: Precursor Z => Molybdopterin. Precursor Z + 2 Thiocarboxy-[sulfur-carrier protein] <=> Molybdopterin + 2 Sulfur-carrier protein (R09395, EC 2.8.1.12). Catalysed by molybdopterin synthase catalytic subunit: moaE (BSNT_07927).
Step 4: Molybdopterin => Adenylated molybdopterin. ATP + Molybdopterin <=> Diphosphate + Adenylated molybdopterin (R09726, EC 2.7.7.75). Catalysed by molybdopterin adenylyltransferase: moaB (BSNT_09361).
Step 5: Adenylated molybdopterin => Molybdoenzyme molybdenum cofactor. Adenylated molybdopterin + Molybdate <=> Molybdoenzyme molybdenum cofactor + AMP + H2O (R09735, EC 2.10.1.1). Catalysed by molybdopterin molybdotransferase: moeA (BSNT_07925).

Reaction sequence 13:
Step 1: IMP => N6-(1,2-Dicarboxyethyl)-AMP. GTP + IMP + L-Aspartate <=> GDP + Orthophosphate + N6-(1,2-Dicarboxyethyl)-AMP (R01135, EC 6.3.4.4). Catalysed by adenylosuccinate synthase: purA (BSNT_10759).
Step 2: N6-(1,2-Dicarboxyethyl)-AMP => AMP. N6-(1,2-Dicarboxyethyl)-AMP <=> Fumarate + AMP (R01083, EC 4.3.2.2). Catalysed by adenylosuccinate lyase: purB (BSNT_07019).
Step 3: AMP => ADP. ATP + AMP <=> 2 ADP (R00127, EC 2.7.4.3). Catalysed by adenylate kinase: adk (BSNT_06423).
Step 4: ADP => ATP. ATP + NDP <=> ADP + Nucleoside triphosphate (R00331, EC 2.7.4.6). Catalysed by nucleoside-diphosphate kinase: ndk.

Reaction sequence 14:
Step 1: Octanoyl-[acp] => [Glycine cleavage system H]-N6-octanoyl-L-lysine. Octanoyl-[acp] + Glycine cleavage system H <=> [Glycine cleavage system H]-N6-octanoyl-L-lysine + Acyl-carrier protein (R12428, EC 2.3.1.181). Catalysed by lipoyl(octanoyl) transferase: yqhM (BSNT_08890).
Step 2: [Glycine cleavage system H]-N6-octanoyl-L-lysine => Dihydrolipoylprotein. [Glycine cleavage system H]-N6-octanoyl-L-lysine + [Fe-S] cluster scaffold protein carrying a [4Fe-4S]2+ cluster + 2 S-Adenosyl-L-methionine + 2 Reduced [2Fe-2S] ferredoxin + 8 H+ <=> Dihydrolipoylprotein + [Fe-S] cluster scaffold protein + 2 Hydrogen sulfide + 4 Fe2+ + 2 L-Methionine + 2 5'-Deoxyadenosine + 2 Oxidized [2Fe-2S] ferredoxin (R12424, EC 2.8.1.8). Catalysed by lipoyl synthase: lipA (BSNT_09715).
Step 3: Dihydrolipoylprotein => Enzyme N6-(dihydrolipoyl)lysine. Dihydrolipoylprotein + Lipoyl-carrier protein E2 <=> Glycine cleavage system H + Enzyme N6-(dihydrolipoyl)lysine (R12432, EC 2.3.1.204). Catalysed by lipoyl-[GcvH]:protein N-lipoyltransferase: ywfL (BSNT_10422).

Reaction sequence 15:
Step 1: L-Glutamate => L-Glutamyl-tRNA(Glu). tRNA(Glu) + L-Glutamate + ATP <=> L-Glutamyl-tRNA(Glu) + Diphosphate + AMP (R05578, EC 6.1.1.24). Catalysed by nondiscriminating glutamyl-tRNA synthetase: gltX (BSNT_06383).
Step 2: L-Glutamyl-tRNA(Glu) => (S)-4-Amino-5-oxopentanoate. Reaction R04109 (hemA), as in step 1 of reaction sequence 3.
Step 3: (S)-4-Amino-5-oxopentanoate => 5-Aminolevulinate. Reaction R02272 (gsaB, hemL), as in step 2 of reaction sequence 3.
Step 4: 5-Aminolevulinate => Porphobilinogen. Reaction R00036 (hemB), as in step 3 of reaction sequence 3.
Step 5: Porphobilinogen => Hydroxymethylbilane. Reaction R00084 (hemC), as in step 4 of reaction sequence 3.
Step 6: Hydroxymethylbilane => Uroporphyrinogen III. Reaction R03165 (yjjA, hemD, nasF), as in step 5 of reaction sequence 3.
Step 7: Uroporphyrinogen III => Coproporphyrinogen III. Reaction R03197 (hemE), as in step 6 of reaction sequence 3.
Step 8: Coproporphyrinogen III => Protoporphyrinogen IX. Coproporphyrinogen III + 2 S-Adenosyl-L-methionine <=> Protoporphyrinogen IX + 2 CO2 + 2 L-Methionine + 2 5'-Deoxyadenosine (R06895, EC 1.3.98.3). Catalysed by oxygen-independent coproporphyrinogen III oxidase: hemZ (BSNT_07418), hemN (BSNT_08994).
Step 9: Protoporphyrinogen IX => Protoporphyrin. Protoporphyrinogen IX + 3 Oxygen <=> Protoporphyrin + 3 Hydrogen peroxide (R03222, EC 1.3.3.4). Catalysed by protoporphyrinogen/coproporphyrinogen III oxidase: hemY.
Step 10: Protoporphyrin => Heme. Protoporphyrin + Fe2+ <=> Heme + 2 H+ (R00310, EC 4.98.1.1). Catalysed by protoporphyrin/coproporphyrin ferrochelatase: hemH.

Reaction sequence 16 (genes listed for only part of it):
Step 1: Malonyl-[acyl-carrier protein] => Malonyl-[acp] methyl ester. Reaction R09543. No gene is listed for this step.
Step 2: Malonyl-[acp] methyl ester => 3-Ketoglutaryl-[acp] methyl ester. Malonyl-[acp] methyl ester + Malonyl-[acyl-carrier protein] <=> 3-Ketoglutaryl-[acp] methyl ester + CO2 + Acyl-carrier protein (R10115, EC 2.3.1.179). Catalysed by 3-oxoacyl-[acyl-carrier-protein] synthase II: fabF (BSNT_07571).
Step 3: 3-Ketoglutaryl-[acp] methyl ester => 3-Hydroxyglutaryl-[acp] methyl ester. 3-Ketoglutaryl-[acp] methyl ester + NADPH + H+ <=> 3-Hydroxyglutaryl-[acp] methyl ester + NADP+ (R10116, EC 1.1.1.100). Catalysed by 3-oxoacyl-[acyl-carrier protein] reductase: fabG (BSNT_08102), ymfI (BSNT_08201), ytkK (BSNT_09357), BSNT_09783.
Step 4: 3-Hydroxyglutaryl-[acp] methyl ester => Enoylglutaryl-[acp] methyl ester. 3-Hydroxyglutaryl-[acp] methyl ester <=> Enoylglutaryl-[acp] methyl ester + H2O (R10117, EC 4.2.1.59). Catalysed by 3-hydroxyacyl-[acyl-carrier-protein] dehydratase: ycsD (BSNT_06747), ywpB (BSNT_10287).
Step 5: Enoylglutaryl-[acp] methyl ester => Glutaryl-[acp] methyl ester. Enoylglutaryl-[acp] methyl ester + NADPH + H+ <=> Glutaryl-[acp] methyl ester + NADP+ (R10118, EC 1.3.1.10). Catalysed by enoyl-[acyl-carrier protein] reductase I: fabI (BSNT_07615).
Step 6: Glutaryl-[acp] methyl ester => 3-Ketopimeloyl-[acp] methyl ester. Glutaryl-[acp] methyl ester + Malonyl-[acyl-carrier protein] <=> 3-Ketopimeloyl-[acp] methyl ester + CO2 + Acyl-carrier protein (R10119, EC 2.3.1.179). Catalysed by 3-oxoacyl-[acyl-carrier-protein] synthase II: fabF.
Step 7: 3-Ketopimeloyl-[acp] methyl ester => 3-Hydroxypimeloyl-[acp] methyl ester. 3-Ketopimeloyl-[acp] methyl ester + NADPH + H+ <=> 3-Hydroxypimeloyl-[acp] methyl ester + NADP+ (R10120, EC 1.1.1.100). Catalysed by 3-oxoacyl-[acyl-carrier protein] reductase: fabG, ymfI, ytkK, BSNT_09783.
Step 8: 3-Hydroxypimeloyl-[acp] methyl ester => Enoylpimeloyl-[acp] methyl ester. 3-Hydroxypimeloyl-[acp] methyl ester <=> Enoylpimeloyl-[acp] methyl ester + H2O (R10121, EC 4.2.1.59). Catalysed by 3-hydroxyacyl-[acyl-carrier-protein] dehydratase: ycsD, ywpB.
Step 9: Enoylpimeloyl-[acp] methyl ester => Pimeloyl-[acyl-carrier protein] methyl ester. Enoylpimeloyl-[acp] methyl ester + NADPH + H+ <=> Pimeloyl-[acyl-carrier protein] methyl ester + NADP+ (R10122, EC 1.3.1.10). Catalysed by enoyl-[acyl-carrier protein] reductase I: fabI.
Step 10: Pimeloyl-[acyl-carrier protein] methyl ester => Pimeloyl-[acyl-carrier protein]. Reaction R09725. No gene is listed for this step.

Reaction sequence 17:
Step 1: L-Glutamine => Carbamoyl phosphate. 2 ATP + L-Glutamine + HCO3- + H2O <=> 2 ADP + Orthophosphate + L-Glutamate + Carbamoyl phosphate (R00575, EC 6.3.5.5). Catalysed by carbamoyl-phosphate synthase large subunit: carB (BSNT_07559), carB (BSNT_08063); carbamoyl-phosphate synthase small subunit: carA (BSNT_07558), pyrAA (BSNT_08062).
Step 2: Carbamoyl phosphate => N-Carbamoyl-L-aspartate. Carbamoyl phosphate + L-Aspartate <=> Orthophosphate + N-Carbamoyl-L-aspartate (R01397, EC 2.1.3.2). Catalysed by aspartate carbamoyltransferase catalytic subunit: pyrB (BSNT_08060).
Step 3: N-Carbamoyl-L-aspartate => (S)-Dihydroorotate. (S)-Dihydroorotate + H2O <=> N-Carbamoyl-L-aspartate (R01993, EC 3.5.2.3). Catalysed by dihydroorotase: pyrC (BSNT_08061).
Step 4: (S)-Dihydroorotate => Orotate. (S)-Dihydroorotate + NAD+ <=> Orotate + H+ + NADH (R01869, EC 1.3.1.14). Catalysed by dihydroorotate dehydrogenase electron transfer subunit: pyrK (BSNT_08064); dihydroorotate dehydrogenase (NAD+) catalytic subunit: pyrD (BSNT_08065).
Step 5: Orotate + 5-Phospho-alpha-D-ribose 1-diphosphate => Orotidine 5'-phosphate. Orotidine 5'-phosphate + Diphosphate <=> Orotate + 5-Phospho-alpha-D-ribose 1-diphosphate (R01870, EC 2.4.2.10). Catalysed by orotate phosphoribosyltransferase: pyrE (BSNT_08067).
Step 6: Orotidine 5'-phosphate => UMP. Orotidine 5'-phosphate <=> UMP + CO2 (R00965, EC 4.1.1.23). Catalysed by orotidine-5'-phosphate decarboxylase: pyrF (BSNT_08066).

Reaction sequence 18 (genes listed for only part of it):
Step 1: Tetrahydrofolate => 5,10-Methylenetetrahydrofolate. 5,10-Methylenetetrahydrofolate + Glycine + H2O <=> Tetrahydrofolate + L-Serine (R00945, EC 2.1.2.1). Catalysed by glycine hydroxymethyltransferase: glyA (BSNT_10344).
Step 2: 5,10-Methylenetetrahydrofolate <=> 5,10-Methenyltetrahydrofolate. 5,10-Methylenetetrahydrofolate + NADP+ <=> 5,10-Methenyltetrahydrofolate + NADPH (R01220, EC 1.5.1.5). Catalysed by methylenetetrahydrofolate dehydrogenase (NADP+) / methenyltetrahydrofolate cyclohydrolase: folD (BSNT_08865).
Step 3: 5,10-Methenyltetrahydrofolate <=> 10-Formyltetrahydrofolate. 5,10-Methenyltetrahydrofolate + H2O <=> 10-Formyltetrahydrofolate + H+ (R01655, EC 3.5.4.9). Catalysed by methylenetetrahydrofolate dehydrogenase (NADP+) / methenyltetrahydrofolate cyclohydrolase: folD.
Step 4: 10-Formyltetrahydrofolate => Tetrahydrofolate. Reaction R00943. No gene is listed for this step.

Further reactions:
4-Hydroxy-3-polyprenylbenzoate => 2-Polyprenylphenol. 2-Polyprenylphenol + CO2 <=> 4-Hydroxy-3-polyprenylbenzoate (R04985, EC 4.1.1.98). Catalysed by flavin prenyltransferase: yclB (BSNT_06699).
2-Methoxy-6-all-trans-polyprenyl-1,4-benzoquinol => 5-Methoxy-2-methyl-3-(all-trans-polyprenyl)benzene-1,4-diol. S-Adenosyl-L-methionine + 2-Methoxy-6-all-trans-polyprenyl-1,4-benzoquinol <=> S-Adenosyl-L-homocysteine + 5-Methoxy-2-methyl-3-(all-trans-polyprenyl)benzene-1,4-diol (R09737, EC 2.1.1.201). Catalysed by demethylmenaquinone methyltransferase / 2-methoxy-6-polyprenyl-1,4-benzoquinol methylase: ubiE.
Cob(II)yrinate a,c diamide => Adenosyl cobyrinate a,c diamide. 2 ATP + 2 Cob(II)yrinate a,c diamide + [Reduced NADPH---hemoprotein reductase] <=> 2 Triphosphate + 2 Adenosyl cobyrinate a,c diamide + [Oxidized NADPH---hemoprotein reductase] (R12184, EC 2.5.1.17). Catalysed by cob(I)alamin adenosyltransferase: yvqK (BSNT_09823).
D-Fructose 6-phosphate => D-Mannose 6-phosphate. D-Mannose 6-phosphate <=> D-Fructose 6-phosphate (R00772, EC 5.3.1.8). Catalysed by mannose-6-phosphate isomerase: manA (BSNT_07668), pmi (BSNT_10222).
D-Glucose 1-phosphate => UDP-glucose. UTP + D-Glucose 1-phosphate <=> Diphosphate + UDP-glucose (R00289, EC 2.7.7.9). Catalysed by UTP--glucose-1-phosphate uridylyltransferase: yngB (BSNT_08405), ytdA (BSNT_09508), gtaB (BSNT_10208).
UDP-glucose => UDP-glucuronate. UDP-glucose + H2O + 2 NAD+ <=> UDP-glucuronate + 2 NADH + 2 H+ (R00286, EC 1.1.1.22). Catalysed by UDPglucose 6-dehydrogenase: ytcA (BSNT_09509), tuaD (BSNT_10192), ywqF (BSNT_10270).
2-Oxo-3-hydroxy-4-phosphobutanoate <=> O-Phospho-4-hydroxy-L-threonine. O-Phospho-4-hydroxy-L-threonine + 2-Oxoglutarate <=> 2-Oxo-3-hydroxy-4-phosphobutanoate + L-Glutamate (R05085, EC 2.6.1.52). Catalysed by phosphoserine aminotransferase: serC (BSNT_07438).
Thiamin monophosphate => Thiamine. Thiamin monophosphate + H2O <=> Thiamine + Orthophosphate (R02135, EC 3.1.3.1). Catalysed by alkaline phosphatase: phoB, phoA.
Thiamine => Thiamin diphosphate. ATP + Thiamine <=> AMP + Thiamin diphosphate (R00619, EC 2.7.6.2). Catalysed by thiamine pyrophosphokinase: yloS (BSNT_08092).
Pimelate => Pimeloyl-CoA. ATP + Pimelate + CoA <=> AMP + Diphosphate + Pimeloyl-CoA (R03209, EC 6.2.1.14). Catalysed by 6-carboxyhexanoate--CoA ligase: BSNT_09444.
3-Aminopropanal => beta-Alanine. 3-Aminopropanal + NAD+ + H2O <=> beta-Alanine + NADH + H+ (R00904, EC 1.2.1.3). Catalysed by aldehyde dehydrogenase (NAD+): dhaS (BSNT_08494), ywdH (BSNT_10456), aldY (BSNT_10553).
8-Amino-7-(carboxyamino)nonanoate => Dethiobiotin. 8-Amino-7-(carboxyamino)nonanoate + ATP <=> Dethiobiotin + ADP + Orthophosphate (R12934, EC 6.3.3.3). Catalysed by dethiobiotin synthetase: bioD.
[Lipoyl-carrier protein E2]-N6-octanoyl-L-lysine => Enzyme N6-(dihydrolipoyl)lysine. [Lipoyl-carrier protein E2]-N6-octanoyl-L-lysine + [Fe-S] cluster scaffold protein carrying a [4Fe-4S]2+ cluster + 2 S-Adenosyl-L-methionine + 2 Reduced [2Fe-2S] ferredoxin + 8 H+ <=> Enzyme N6-(dihydrolipoyl)lysine + [Fe-S] cluster scaffold protein + 2 Hydrogen sulfide + 4 Fe2+ + 2 L-Methionine + 2 5'-Deoxyadenosine + 2 Oxidized [2Fe-2S] ferredoxin (R12423, EC 2.8.1.8). Catalysed by lipoyl synthase: lipA.
D-Ribose 5-phosphate + D-Glyceraldehyde 3-phosphate + L-Glutamine => Pyridoxal phosphate. D-Ribose 5-phosphate + D-Glyceraldehyde 3-phosphate + L-Glutamine <=> Pyridoxal phosphate + L-Glutamate + 3 H2O + Orthophosphate (R10089, EC 4.3.3.6). Catalysed by pyridoxal 5'-phosphate synthase pdxS subunit: yaaD (BSNT_06300); pyridoxal 5'-phosphate synthase pdxT subunit: yaaE (BSNT_06301).
4-Amino-4-deoxychorismate => 4-Aminobenzoate. 4-Amino-4-deoxychorismate <=> 4-Aminobenzoate + Pyruvate (R05553, EC 4.1.3.38). Catalysed by 4-amino-4-deoxychorismate lyase: pabC (BSNT_06349).
Phylloquinone => Phylloquinol. Phylloquinone + NADH + H+ <=> Phylloquinol + NAD+ (R03816, EC 1.6.5.2). Catalysed by NAD(P)H dehydrogenase (quinone): yhcB (BSNT_07314).
Heme => Heme O. Heme + H2O + trans,trans-Farnesyl diphosphate <=> Heme O + Diphosphate (R07411, EC 2.5.1.141). Catalysed by heme o synthase: ctaO (BSNT_07676), ctaB (BSNT_07995).
Heme O => Heme A. Heme O + H2O + 2 Acceptor <=> Heme A + 2 Reduced acceptor (R07412, EC 1.17.99.9). Catalysed by heme a synthase: ctaA (BSNT_07994).
GTP => 7,8-Dihydroneopterin 3'-triphosphate. GTP + H2O <=> 7,8-Dihydroneopterin 3'-triphosphate + Formate (R00424, EC 3.5.4.16). Catalysed by GTP cyclohydrolase IA: folE; GTP cyclohydrolase IB: yciA.
7,8-Dihydroneopterin 3'-triphosphate => 6-Pyruvoyltetrahydropterin. 7,8-Dihydroneopterin 3'-triphosphate <=> 6-Pyruvoyltetrahydropterin + Triphosphate (R04286, EC 4.2.3.12). Catalysed by 6-pyruvoyltetrahydropterin/6-carboxytetrahydropterin synthase: ykvK (BSNT_07865).
4-Methyl-5-(2-phosphooxyethyl)thiazole + 4-Amino-5-hydroxymethyl-2-methylpyrimidine diphosphate => Thiamin monophosphate. 4-Amino-5-hydroxymethyl-2-methylpyrimidine diphosphate + 4-Methyl-5-(2-phosphooxyethyl)thiazole <=> Diphosphate + Thiamin monophosphate (R03223, EC 2.5.1.3). Catalysed by thiamine-phosphate pyrophosphorylase: thiE.
Menaquinone => Menaquinol. Menaquinone + H+ + NADH <=> Menaquinol + NAD+ (R02964, EC 1.6.5.2). Catalysed by NAD(P)H dehydrogenase (quinone): yhcB.
NAD+ => NADP+. ATP + NAD+ <=> ADP + NADP+ (R00104, EC 2.7.1.23). Catalysed by NAD+ kinase: ppnK (BSNT_07604), ppnK (BSNT_09370).
Dihydrofolate <=> Folate. Dihydrofolate + NAD+ <=> Folate + NADH + H+ (R02235, EC 1.5.1.3). Catalysed by dihydrofolate reductase: dfrA.
Folate => Tetrahydrofolate. Tetrahydrofolate + 2 NAD+ <=> Folate + 2 NADH + 2 H+ (R00937, EC 1.5.1.3). Catalysed by dihydrofolate reductase: dfrA.
Tetrahydrofolate <=> THF-L-glutamate. ATP + Tetrahydrofolate + L-Glutamate <=> ADP + Orthophosphate + THF-L-glutamate (R00942, EC 6.3.2.17). Catalysed by dihydrofolate synthase / folylpolyglutamate synthase: folC.
Folate => Tetrahydrofolate. Tetrahydrofolate + 2 NADP+ <=> Folate + 2 NADPH + 2 H+ (R00940, EC 1.5.1.3). Catalysed by dihydrofolate reductase: dfrA.
Dihydrofolate <=> Folate. Dihydrofolate + NADP+ <=> Folate + NADPH + H+ (R02236, EC 1.5.1.3). Catalysed by dihydrofolate reductase: dfrA.
Thiamine => 5-(2-Hydroxyethyl)-4-methylthiazole + 4-Amino-5-hydroxymethyl-2-methylpyrimidine. Thiamine + H2O <=> 4-Amino-5-hydroxymethyl-2-methylpyrimidine + 5-(2-Hydroxyethyl)-4-methylthiazole + H+ (R02133, EC 3.5.99.2). Catalysed by thiaminase (transcriptional activator TenA): tenA (BSNT_07608).
4-Amino-5-hydroxymethyl-2-methylpyrimidine => 4-Amino-2-methyl-5-(phosphooxymethyl)pyrimidine. ATP + 4-Amino-5-hydroxymethyl-2-methylpyrimidine <=> ADP + 4-Amino-2-methyl-5-(phosphooxymethyl)pyrimidine (R03471, EC 2.7.1.49). Catalysed by hydroxymethylpyrimidine/phosphomethylpyrimidine kinase: yjbV.
5-(2-Hydroxyethyl)-4-methylthiazole => 4-Methyl-5-(2-phosphooxyethyl)thiazole. ATP + 5-(2-Hydroxyethyl)-4-methylthiazole <=> ADP + 4-Methyl-5-(2-phosphooxyethyl)thiazole (R04448, EC 2.7.1.50). Catalysed by hydroxyethylthiazole kinase: thiM (BSNT_10490).
Enzyme N6-(dihydrolipoyl)lysine <=> Enzyme N6-(lipoyl)lysine. Enzyme N6-(dihydrolipoyl)lysine + NAD+ <=> Enzyme N6-(lipoyl)lysine + NADH + H+ (R07618, EC 1.8.1.4). Catalysed by dihydrolipoyl dehydrogenase: acoL (BSNT_07186), pdhD (BSNT_07962), lpdV (BSNT_08838).
Pyridoxal <=> Pyridoxal phosphate. ATP + Pyridoxal <=> ADP + Pyridoxal phosphate (R00174, EC 2.7.1.35). Catalysed by pyridoxine kinase: thiD (BSNT_10459).
L-Methionine => S-Adenosyl-L-methionine. Orthophosphate + Diphosphate + S-Adenosyl-L-methionine <=> ATP + L-Methionine + H2O (R00177, EC 2.5.1.6). Catalysed by S-adenosylmethionine synthetase: metK (BSNT_09478).
Nicotinate => Nicotinate D-ribonucleotide. Nicotinate D-ribonucleotide + Diphosphate + ADP + Orthophosphate <=> Nicotinate + 5-Phospho-alpha-D-ribose 1-diphosphate + ATP + H2O + H+ (R01724, EC 6.3.4.21). Catalysed by nicotinate phosphoribosyltransferase: yueK (BSNT_09639).
Cob(I)alamin => Cobamide coenzyme. ATP + Cob(I)alamin <=> Triphosphate + Cobamide coenzyme (R01492, EC 2.5.1.17). Catalysed by cob(I)alamin adenosyltransferase: yvqK.
Pyridoxine <=> Pyridoxine phosphate. ATP + Pyridoxine <=> ADP + Pyridoxine phosphate (R01909, EC 2.7.1.35). Catalysed by pyridoxine kinase: thiD.
L-Cysteine => [Enzyme]-S-sulfanylcysteine. [Enzyme]-cysteine + L-Cysteine <=> [Enzyme]-S-sulfanylcysteine + L-Alanine (R07460, EC 2.8.1.7). Catalysed by cysteine desulfurase: yrvO (BSNT_09150), nifS (BSNT_09191), nifZ (BSNT_09375).
Octanoic acid => [Lipoyl-carrier protein E2]-N6-octanoyl-L-lysine. ATP + Octanoic acid + Lipoyl-carrier protein E2 <=> [Lipoyl-carrier protein E2]-N6-octanoyl-L-lysine + AMP + Diphosphate (R12429, EC 6.3.1.20). Catalysed by lipoate---protein ligase: yhfJ (BSNT_07462).
7,8-Dihydrobiopterin => Tetrahydrobiopterin. Tetrahydrobiopterin + NADP+ <=> 7,8-Dihydrobiopterin + NADPH + H+ (R11765, EC 1.5.1.3). Catalysed by dihydrofolate reductase: dfrA.
THF-polyglutamate <=> THF-polyglutamate. ATP + THF-polyglutamate(n) + L-Glutamate <=> ADP + Orthophosphate + THF-polyglutamate(n+1) (R04241, EC 6.3.2.17). Catalysed by dihydrofolate synthase / folylpolyglutamate synthase: folC.

This pathway is Biosynthesis of cofactors - Bacillus subtilis subsp. natto BEST195.
KEGG pathway bso01240

Modules complete in this genome:
Riboflavin biosynthesis, plants and bacteria, GTP => riboflavin/FMN/FAD (M00125)
Tetrahydrofolate biosynthesis, GTP => THF (M00126)
Adenine ribonucleotide biosynthesis, IMP => ADP,ATP (M00049)
Pyrimidine ribonucleotide biosynthesis, UMP => UDP/UTP,CDP/CTP (M00052)
NAD biosynthesis, aspartate => quinolinate => NAD (M00115)
Menaquinone biosynthesis, chorismate (+ polyprenyl-PP) => menaquinol (M00116)
Pantothenate biosynthesis, valine/L-aspartate => pantothenate (M00119)
Coenzyme A biosynthesis, pantothenate => CoA (M00120)
Biotin biosynthesis, pimeloyl-ACP/CoA => biotin (M00123)
Biotin biosynthesis, BioW pathway, pimelate => pimeloyl-CoA => biotin (M00577)
Siroheme biosynthesis, glutamyl-tRNA => siroheme (M00846)
Lipoic acid biosynthesis, animals and bacteria, octanoyl-ACP => dihydrolipoyl-H => dihydrolipoyl-E2 (M00883)
Molybdenum cofactor biosynthesis, GTP => molybdenum cofactor (M00880)
Heme biosynthesis, bacteria, glutamyl-tRNA => coproporphyrin III => heme (M00926)
Pyridoxal phosphate biosynthesis, R5P + glyceraldehyde-3P + glutamine => pyridoxal-P (M00916)
Thiamine biosynthesis, prokaryotes, AIR (+ DXP/glycine) => TMP/TPP (M00895)
